Biosynthesis of various siderophores - Haloferax volcanii DS2
KEGG pathway hvo00975
Organism: Haloferax volcanii DS2 (Prokaryotes > Archaea > Methanobacteriota > Haloferax)
Genes are placed on KEGG's reference pathway by orthology. The organism may not use every step.
Class: Metabolism > Biosynthesis of other secondary metabolites

Reactions:
Links L-Aspartate 4-semialdehyde and L-2,4-Diaminobutanoate. L-Glutamate + L-Aspartate 4-semialdehyde <=> 2-Oxoglutarate + L-2,4-Diaminobutanoate (R06977, EC 2.6.1.76). Catalysed by diaminobutyrate-2-oxoglutarate transaminase: dat (HVO_B0046), HVO_B0257.
Links L-2,4-Diaminobutanoate and 1,3-Diaminopropane. L-2,4-Diaminobutanoate <=> 1,3-Diaminopropane + CO2 (R07650, EC 4.1.1.86). Catalysed by L-2,4-diaminobutyrate decarboxylase: bdb (HVO_B0045).
Cadaverine + FADH2 + Oxygen <=> N-Hydroxycadaverine + FAD + H2O (R13598, EC 1.14.13.-). Catalysed by putrescine/cadaverine/1,3-diaminopropane N-hydroxylase: iucD (HVO_B0042).
